De Novo Triacylglycerol Biosynthesis TG(i-20:0/12:0/13:0) (SMP0039868, PW040772)

Organism: Homo sapiens
Category: Metabolic

Summary:
A triglyceride (TG, triacylglycerol, TAG, or triacylglyceride) is an ester derived from glycerol and three fatty acids. Triglycerides are the main constituents of body fat in humans and other animals, as well as vegetable fat. They are also present in the blood to enable the bidirectional transference of adipose fat and blood glucose from the liver, and are a major component of human skin oils. (Wikipedia) De novo biosynthesis of triglycerides is also known as the phosphatidic acid pathway, and it is mainly associated with the liver and adipose tissue. All membrane-localized enzymes are coloured dark green in the image. First, dihydroxyacetone phosphate (or glycerone phosphate) from glycolysis is used by the cytosolic enzyme glycerol-3-phosphate dehydrogenase [NAD(+)] to synthesize sn-glycerol 3-phosphate. Second, the mitochondrial outer membrane enzyme glycerol-3-phosphate acyltransferase esterifies an acyl-group to the sn-1 position of sn-glycerol 3-phosphate to form 1-acyl-sn-glycerol 3-phosphate (lysophosphatidic acid or LPA). The next three steps are localized to the endoplasmic reticulum membrane. The enzyme 1-acyl-sn-glycerol-3-phosphate acyltransferase converts LPA into phosphatidic acid (1,2-diacyl-sn-glycerol 3-phosphate) by esterifying an acyl-group to the sn-2 position of the glycerol backbone. Next, magnesium-dependent phosphatidate phosphatase catalyzes the conversion of phosphatidic acid into diacylglycerol. Last, the enzyme diacylglycerol O-acyltransferase synthesizes triacylglycerol from diacylglycerol and a fatty acyl-CoA.

Reactions and transport:
1. NADH + Dihydroxyacetone phosphate + Hydrogen Ion => NAD + Glycerol 3-phosphate; catalysed by Glycerol-3-phosphate dehydrogenase [NAD(+)], cytoplasmic (GPD1)
2. Isoeicosanoyl-CoA + Glycerol 3-phosphate => Coenzyme A + LPA(i-20:0/0:0); catalysed by Glycerol-3-phosphate acyltransferase 1, mitochondrial (GPAM)
3. LPA(i-20:0/0:0) + Lauroyl-CoA => Coenzyme A + PA(i-20:0/12:0); catalysed by 1-acyl-sn-glycerol-3-phosphate acyltransferase alpha (AGPAT1)
4. Water + PA(i-20:0/12:0) => DG(i-20:0/12:0/0:0) + Phosphate; catalysed by Phosphatidate phosphatase LPIN1 (LPIN1)
5. DG(i-20:0/12:0/0:0) + Tridecanoyl-CoA => Coenzyme A + TG(i-20:0/12:0/13:0); catalysed by Diacylglycerol O-acyltransferase 1 (DGAT1)

Linked pathways:
Glycolysis via Dihydroxyacetone phosphate

Proteins:
Glycerol-3-phosphate acyltransferase 1, mitochondrial (GPAM, Q9HCL2); Glycerol-3-phosphate dehydrogenase [NAD(+)], cytoplasmic (GPD1, P21695); 1-acyl-sn-glycerol-3-phosphate acyltransferase alpha (AGPAT1, Q99943); Diacylglycerol O-acyltransferase 1 (DGAT1, O75907); Phosphatidate phosphatase LPIN1 (LPIN1, Q14693)

Metabolites:
Coenzyme A; DG(i-20:0/12:0/0:0); Dihydroxyacetone phosphate; Glycerol 3-phosphate; Hydrogen Ion; Isoeicosanoyl-CoA; LPA(i-20:0/0:0); Lauroyl-CoA; NAD; NADH; PA(i-20:0/12:0); Phosphate; TG(i-20:0/12:0/13:0); Tridecanoyl-CoA; Water

References:
PMID 18238778, PMID 21873652, PMID 16214399, PMID 8944226, PMID 24549054, PMID 7772607, PMID 14702039, PMID 17974005